Pathway: Thiamine metabolism - Zobellella sp. An-6
KEGG pathway zon00730
Organism: Zobellella sp. An-6 (Prokaryotes > Bacteria > other Gammaproteobacteria > Aeromonadales)
Derived from the reference map by orthology, which does not show that the pathway is active here.
Only part of this genome's gene assignments is listed here.
Class: Metabolism > Metabolism of cofactors and vitamins

## Reactions
* Thiamin monophosphate => Thiamin diphosphate. ATP + Thiamin monophosphate <=> ADP + Thiamin diphosphate (R00617, EC 2.7.4.16). Catalysed by thiamine-monophosphate kinase: thiL (ACT7DK_05200).
